Mada106 (Talon-Jost/SynCom): dipicolinate biosynthesis
Organism: an organism or community that the file does not name
3 reactions and 4 genes.

1. ATP:L-aspartate 4-phosphotransferase (rxn00337_c0), EC 2.7.2.4
   ATP + L-Aspartate <-> ADP + 4-Phospho-L-aspartate  (cytosol)
   Genes: gnl_DSMZ_unitig_0_quiver_consensus_2725569_2724358

2. L-Aspartate-4-semialdehyde:NADP+ oxidoreductase (phosphorylating) (rxn01643_c0), EC 1.2.1.11
   Phosphate + NADP + L-Aspartate4-semialdehyde <-> H+ + NADPH + 4-Phospho-L-aspartate  (cytosol)
   Genes: gnl_DSMZ_unitig_0_quiver_consensus_1946527_1945466

3. L-Aspartate-4-semialdehyde hydro-lyase (adding pyruvate and cyclizing) (rxn01644_c0), EC 4.3.3.7, 4.2.1.52
   Pyruvate + L-Aspartate4-semialdehyde -> H2O + H+ + (2S,4S)-4-Hydroxy-2,3,4,5-tetrahydrodipicolinate  (cytosol)
   Genes: gnl_DSMZ_unitig_0_quiver_consensus_1578445_1577696 or gnl_DSMZ_unitig_0_quiver_consensus_2058495_2057647